Organism: Escherichia coli
Category: Metabolic

Description:
Phospholipids are membrane components in E. coli. The major phospholipids of E. coli are phosphatidylethanolamine, phosphatidylglycerol and cardiolipin. All phospholipids contain sn-glycerol-3-phosphate esterified with fatty acids at the sn-1 and sn-2 positions. The reaction starts from a glycerone phosphate (dihydroxyacetone phosphate) produced in glycolysis. The glycerone phosphate is transformed to a sn-glycerol 3-phosphate (glycerol 3 phosphate) by NADPH driven glycerol-3-phosphate dehydrogenase. Sn-glycerol 3-phosphate is transformed to a 1-acyl-sn-glycerol 3-phosphate(1-oleyl-2-lyso-phosphatidate , 1-palmitoylglycerol 3-phosphate , 1-stearoyl-sn-glycerol 3-phosphate). This can be achieve by a sn-glycerol-3-phosphate 1-0-acyltransferase that interacts either with a long-chain acyl-CoA or with an acyl-[acp]. The 1-acyl-sn-glycerol 3-phosphate is transformed into a 1,2-diacyl-sn-glycerol 3-phosphate through a 1-acylglycerol-3-phosphate O-acyltransferase. This compound is then converted into a CPD-diacylglycerol through a CTP (phosphatidate cytididyltransferase. CPD-diacylglycerol can be transformed either to a L-1-phosphatidylserine or a L-1-phosphatidylglycerol-phosphate through a phosphatidylserine synthase or a phosphatidylglycerophosphate synthase respectively. The L-1-phosphatidylserine transforms into L-1-phosphatidylethanolamine through a phosphatidylserine decarboxylase, o the other hand L-1-phosphatidylglycerol-phosphate gets transformed into a L-1-phosphatidyl-glycerol through a phosphatidylglycerophosphatase. These 2 products combines produce a cardiolipin and a ethanolamine. The L-1 phosphatidyl-glycerol can also interact with cardiolipin synthase resulting in a glycerol and a cardiolipin.

References:
PMID 26443744

Pathway: Phospholipid Biosynthesis CL(15:1(9Z)/15:1(11Z)/18:1(11Z)/20:0) (PW761397)